Diacylglycerol O-acyltransferase (Diacylglycerol O-acyltransferase 1, Dgat1, UniProt Q9ERM3) (part 24 of 33)

Organism: Rattus norvegicus

Reactions catalysed
DG(10:0/i-18:0/0:0) + Isononadecanoyl-CoA => TG(10:0/i-18:0/i-19:0) + Coenzyme A
DG(10:0/i-18:0/0:0) + Isoeicosanoyl-CoA => TG(10:0/i-18:0/i-20:0) + Coenzyme A
DG(10:0/i-18:0/0:0) + Isoheneicosanoyl-CoA => TG(10:0/i-18:0/i-21:0) + Coenzyme A
DG(10:0/i-18:0/0:0) + Isodocosanoyl-CoA => TG(10:0/i-18:0/i-22:0) + Coenzyme A
DG(10:0/i-18:0/0:0) + Isotetracosanoyl-CoA => TG(10:0/i-18:0/i-24:0) + Coenzyme A
DG(10:0/i-19:0/0:0) + Isononadecanoyl-CoA => TG(10:0/i-19:0/i-19:0) + Coenzyme A
DG(10:0/i-19:0/0:0) + Isoeicosanoyl-CoA => TG(10:0/i-19:0/i-20:0) + Coenzyme A
DG(10:0/i-19:0/0:0) + Isoheneicosanoyl-CoA => TG(10:0/i-19:0/i-21:0) + Coenzyme A
DG(10:0/i-19:0/0:0) + Isodocosanoyl-CoA => TG(10:0/i-19:0/i-22:0) + Coenzyme A
DG(10:0/i-19:0/0:0) + Isotetracosanoyl-CoA => TG(10:0/i-19:0/i-24:0) + Coenzyme A
DG(10:0/i-20:0/0:0) + Isoeicosanoyl-CoA => TG(10:0/i-20:0/i-20:0) + Coenzyme A
DG(10:0/i-20:0/0:0) + Isoheneicosanoyl-CoA => TG(10:0/i-20:0/i-21:0) + Coenzyme A
DG(10:0/i-20:0/0:0) + Isodocosanoyl-CoA => TG(10:0/i-20:0/i-22:0) + Coenzyme A
DG(10:0/i-20:0/0:0) + Isotetracosanoyl-CoA => TG(10:0/i-20:0/i-24:0) + Coenzyme A
DG(10:0/i-21:0/0:0) + Anteisopentacosanoyl-CoA => TG(10:0/i-21:0/a-25:0) + Coenzyme A
DG(10:0/i-21:0/0:0) + Isoheneicosanoyl-CoA => TG(10:0/i-21:0/i-21:0) + Coenzyme A
DG(10:0/i-21:0/0:0) + Isodocosanoyl-CoA => TG(10:0/i-21:0/i-22:0) + Coenzyme A
DG(10:0/i-21:0/0:0) + Isotetracosanoyl-CoA => TG(10:0/i-21:0/i-24:0) + Coenzyme A
DG(10:0/i-22:0/0:0) + Anteisopentacosanoyl-CoA => TG(10:0/i-22:0/a-25:0) + Coenzyme A
DG(10:0/i-22:0/0:0) + Isodocosanoyl-CoA => TG(10:0/i-22:0/i-22:0) + Coenzyme A
DG(10:0/i-22:0/0:0) + Isotetracosanoyl-CoA => TG(10:0/i-22:0/i-24:0) + Coenzyme A
DG(10:0/i-24:0/0:0) + Anteisopentacosanoyl-CoA => TG(10:0/i-24:0/a-25:0) + Coenzyme A
DG(10:0/i-24:0/0:0) + Isotetracosanoyl-CoA => TG(10:0/i-24:0/i-24:0) + Coenzyme A
DG(19:0/19:0/0:0) + Anteisoheneicosanoyl-CoA => TG(19:0/19:0/a-21:0) + Coenzyme A
DG(19:0/19:0/0:0) + Anteisopentacosanoyl-CoA => TG(19:0/19:0/a-25:0) + Coenzyme A
DG(19:0/19:0/0:0) + Isoheneicosanoyl-CoA => TG(19:0/19:0/i-21:0) + Coenzyme A
DG(19:0/19:0/0:0) + Isodocosanoyl-CoA => TG(19:0/19:0/i-22:0) + Coenzyme A
DG(19:0/19:0/0:0) + Isotetracosanoyl-CoA => TG(19:0/19:0/i-24:0) + Coenzyme A
DG(19:0/20:0/0:0) + Anteisoheneicosanoyl-CoA => TG(19:0/20:0/a-21:0) + Coenzyme A
DG(19:0/20:0/0:0) + Anteisopentacosanoyl-CoA => TG(19:0/20:0/a-25:0) + Coenzyme A
DG(19:0/20:0/0:0) + Isononadecanoyl-CoA => TG(19:0/20:0/i-19:0) + Coenzyme A
DG(19:0/20:0/0:0) + Isoeicosanoyl-CoA => TG(19:0/20:0/i-20:0) + Coenzyme A
DG(19:0/20:0/0:0) + Isoheneicosanoyl-CoA => TG(19:0/20:0/i-21:0) + Coenzyme A
DG(19:0/20:0/0:0) + Isodocosanoyl-CoA => TG(19:0/20:0/i-22:0) + Coenzyme A
DG(19:0/20:0/0:0) + Isotetracosanoyl-CoA => TG(19:0/20:0/i-24:0) + Coenzyme A
DG(19:0/21:0/0:0) + Anteisotridecanoyl-CoA => TG(19:0/21:0/a-13:0) + Coenzyme A
DG(19:0/21:0/0:0) + Anteisopentadecanoyl-CoA => TG(19:0/21:0/a-15:0) + Coenzyme A
DG(19:0/21:0/0:0) + Anteisoheptadecanoyl-CoA => TG(19:0/21:0/a-17:0) + Coenzyme A
DG(19:0/21:0/0:0) + Anteisoheneicosanoyl-CoA => TG(19:0/21:0/a-21:0) + Coenzyme A
DG(19:0/21:0/0:0) + Anteisopentacosanoyl-CoA => TG(19:0/21:0/a-25:0) + Coenzyme A
DG(19:0/21:0/0:0) + Isododecanoyl-CoA => TG(19:0/21:0/i-12:0) + Coenzyme A
DG(19:0/21:0/0:0) + Isotridecanoyl-CoA => TG(19:0/21:0/i-13:0) + Coenzyme A
DG(19:0/21:0/0:0) + Isotetradecanoyl-CoA => TG(19:0/21:0/i-14:0) + Coenzyme A
DG(19:0/21:0/0:0) + Isopentadecanoyl-CoA => TG(19:0/21:0/i-15:0) + Coenzyme A
DG(19:0/21:0/0:0) + Isohexadecanoyl-CoA => TG(19:0/21:0/i-16:0) + Coenzyme A
DG(19:0/21:0/0:0) + Isoheptadecanoyl-CoA => TG(19:0/21:0/i-17:0) + Coenzyme A
DG(19:0/21:0/0:0) + Isooctadecanoyl-CoA => TG(19:0/21:0/i-18:0) + Coenzyme A
DG(19:0/21:0/0:0) + Isononadecanoyl-CoA => TG(19:0/21:0/i-19:0) + Coenzyme A
DG(19:0/21:0/0:0) + Isoeicosanoyl-CoA => TG(19:0/21:0/i-20:0) + Coenzyme A
DG(19:0/21:0/0:0) + Isoheneicosanoyl-CoA => TG(19:0/21:0/i-21:0) + Coenzyme A
DG(19:0/21:0/0:0) + Isodocosanoyl-CoA => TG(19:0/21:0/i-22:0) + Coenzyme A
DG(19:0/21:0/0:0) + Isotetracosanoyl-CoA => TG(19:0/21:0/i-24:0) + Coenzyme A
DG(19:0/22:0/0:0) + Anteisotridecanoyl-CoA => TG(19:0/22:0/a-13:0) + Coenzyme A
DG(19:0/22:0/0:0) + Anteisopentadecanoyl-CoA => TG(19:0/22:0/a-15:0) + Coenzyme A
DG(19:0/22:0/0:0) + Anteisoheptadecanoyl-CoA => TG(19:0/22:0/a-17:0) + Coenzyme A
DG(19:0/22:0/0:0) + Anteisoheneicosanoyl-CoA => TG(19:0/22:0/a-21:0) + Coenzyme A
DG(19:0/22:0/0:0) + Anteisopentacosanoyl-CoA => TG(19:0/22:0/a-25:0) + Coenzyme A
DG(19:0/22:0/0:0) + Isododecanoyl-CoA => TG(19:0/22:0/i-12:0) + Coenzyme A
DG(19:0/22:0/0:0) + Isotridecanoyl-CoA => TG(19:0/22:0/i-13:0) + Coenzyme A
DG(19:0/22:0/0:0) + Isotetradecanoyl-CoA => TG(19:0/22:0/i-14:0) + Coenzyme A
DG(19:0/22:0/0:0) + Isopentadecanoyl-CoA => TG(19:0/22:0/i-15:0) + Coenzyme A
DG(19:0/22:0/0:0) + Isohexadecanoyl-CoA => TG(19:0/22:0/i-16:0) + Coenzyme A
DG(19:0/22:0/0:0) + Isoheptadecanoyl-CoA => TG(19:0/22:0/i-17:0) + Coenzyme A
DG(19:0/22:0/0:0) + Isooctadecanoyl-CoA => TG(19:0/22:0/i-18:0) + Coenzyme A
DG(19:0/22:0/0:0) + Isononadecanoyl-CoA => TG(19:0/22:0/i-19:0) + Coenzyme A
DG(19:0/22:0/0:0) + Isoeicosanoyl-CoA => TG(19:0/22:0/i-20:0) + Coenzyme A
DG(19:0/22:0/0:0) + Isoheneicosanoyl-CoA => TG(19:0/22:0/i-21:0) + Coenzyme A
DG(19:0/22:0/0:0) + Isodocosanoyl-CoA => TG(19:0/22:0/i-22:0) + Coenzyme A
DG(19:0/22:0/0:0) + Isotetracosanoyl-CoA => TG(19:0/22:0/i-24:0) + Coenzyme A
DG(19:0/a-21:0/0:0) + Lauroyl-CoA => TG(19:0/a-21:0/12:0) + Coenzyme A
DG(19:0/a-21:0/0:0) + Tridecanoyl-CoA => TG(19:0/a-21:0/13:0) + Coenzyme A
DG(19:0/a-21:0/0:0) + Tetradecanoyl-CoA  => TG(19:0/a-21:0/14:0) + Coenzyme A
DG(19:0/a-21:0/0:0) + Pentadecanoyl-CoA => TG(19:0/a-21:0/15:0) + Coenzyme A
DG(19:0/a-21:0/0:0) + Palmityl-CoA => TG(19:0/a-21:0/16:0) + Coenzyme A
DG(19:0/a-21:0/0:0) + Heptadecanoyl-CoA => TG(19:0/a-21:0/17:0) + Coenzyme A
DG(19:0/a-21:0/0:0) + Stearoyl-CoA => TG(19:0/a-21:0/18:0) + Coenzyme A
DG(19:0/a-21:0/0:0) + Octanoyl-CoA => TG(19:0/a-21:0/8:0) + Coenzyme A
DG(19:0/a-21:0/0:0) + Anteisotridecanoyl-CoA => TG(19:0/a-21:0/a-13:0) + Coenzyme A
DG(19:0/a-21:0/0:0) + Anteisopentadecanoyl-CoA => TG(19:0/a-21:0/a-15:0) + Coenzyme A
DG(19:0/a-21:0/0:0) + Anteisoheptadecanoyl-CoA => TG(19:0/a-21:0/a-17:0) + Coenzyme A
DG(19:0/a-21:0/0:0) + Anteisoheneicosanoyl-CoA => TG(19:0/a-21:0/a-21:0) + Coenzyme A
DG(19:0/a-21:0/0:0) + Anteisopentacosanoyl-CoA => TG(19:0/a-21:0/a-25:0) + Coenzyme A
DG(19:0/a-21:0/0:0) + Isododecanoyl-CoA => TG(19:0/a-21:0/i-12:0) + Coenzyme A
DG(19:0/a-21:0/0:0) + Isotridecanoyl-CoA => TG(19:0/a-21:0/i-13:0) + Coenzyme A
DG(19:0/a-21:0/0:0) + Isotetradecanoyl-CoA => TG(19:0/a-21:0/i-14:0) + Coenzyme A
DG(19:0/a-21:0/0:0) + Isopentadecanoyl-CoA => TG(19:0/a-21:0/i-15:0) + Coenzyme A
DG(19:0/a-21:0/0:0) + Isohexadecanoyl-CoA => TG(19:0/a-21:0/i-16:0) + Coenzyme A
DG(19:0/a-21:0/0:0) + Isoheptadecanoyl-CoA => TG(19:0/a-21:0/i-17:0) + Coenzyme A
DG(19:0/a-21:0/0:0) + Isooctadecanoyl-CoA => TG(19:0/a-21:0/i-18:0) + Coenzyme A
DG(19:0/a-21:0/0:0) + Isononadecanoyl-CoA => TG(19:0/a-21:0/i-19:0) + Coenzyme A
DG(19:0/a-21:0/0:0) + Isoeicosanoyl-CoA => TG(19:0/a-21:0/i-20:0) + Coenzyme A
DG(19:0/a-21:0/0:0) + Isoheneicosanoyl-CoA => TG(19:0/a-21:0/i-21:0) + Coenzyme A
DG(19:0/a-21:0/0:0) + Isodocosanoyl-CoA => TG(19:0/a-21:0/i-22:0) + Coenzyme A
DG(19:0/a-21:0/0:0) + Isotetracosanoyl-CoA => TG(19:0/a-21:0/i-24:0) + Coenzyme A
DG(19:0/a-25:0/0:0) + Lauroyl-CoA => TG(19:0/a-25:0/12:0) + Coenzyme A
DG(19:0/a-25:0/0:0) + Tridecanoyl-CoA => TG(19:0/a-25:0/13:0) + Coenzyme A
DG(19:0/a-25:0/0:0) + Tetradecanoyl-CoA  => TG(19:0/a-25:0/14:0) + Coenzyme A
DG(19:0/a-25:0/0:0) + Pentadecanoyl-CoA => TG(19:0/a-25:0/15:0) + Coenzyme A
DG(19:0/a-25:0/0:0) + Palmityl-CoA => TG(19:0/a-25:0/16:0) + Coenzyme A
DG(19:0/a-25:0/0:0) + Heptadecanoyl-CoA => TG(19:0/a-25:0/17:0) + Coenzyme A
DG(19:0/a-25:0/0:0) + Stearoyl-CoA => TG(19:0/a-25:0/18:0) + Coenzyme A
DG(19:0/a-25:0/0:0) + Octanoyl-CoA => TG(19:0/a-25:0/8:0) + Coenzyme A
DG(19:0/a-25:0/0:0) + Anteisotridecanoyl-CoA => TG(19:0/a-25:0/a-13:0) + Coenzyme A
DG(19:0/a-25:0/0:0) + Anteisopentadecanoyl-CoA => TG(19:0/a-25:0/a-15:0) + Coenzyme A
DG(19:0/a-25:0/0:0) + Anteisoheptadecanoyl-CoA => TG(19:0/a-25:0/a-17:0) + Coenzyme A
DG(19:0/a-25:0/0:0) + Anteisopentacosanoyl-CoA => TG(19:0/a-25:0/a-25:0) + Coenzyme A
DG(19:0/a-25:0/0:0) + Isododecanoyl-CoA => TG(19:0/a-25:0/i-12:0) + Coenzyme A
DG(19:0/a-25:0/0:0) + Isotridecanoyl-CoA => TG(19:0/a-25:0/i-13:0) + Coenzyme A
DG(19:0/a-25:0/0:0) + Isotetradecanoyl-CoA => TG(19:0/a-25:0/i-14:0) + Coenzyme A
DG(19:0/a-25:0/0:0) + Isopentadecanoyl-CoA => TG(19:0/a-25:0/i-15:0) + Coenzyme A
DG(19:0/a-25:0/0:0) + Isohexadecanoyl-CoA => TG(19:0/a-25:0/i-16:0) + Coenzyme A
DG(19:0/a-25:0/0:0) + Isoheptadecanoyl-CoA => TG(19:0/a-25:0/i-17:0) + Coenzyme A
DG(19:0/a-25:0/0:0) + Isooctadecanoyl-CoA => TG(19:0/a-25:0/i-18:0) + Coenzyme A
DG(19:0/a-25:0/0:0) + Isononadecanoyl-CoA => TG(19:0/a-25:0/i-19:0) + Coenzyme A
DG(19:0/a-25:0/0:0) + Isoeicosanoyl-CoA => TG(19:0/a-25:0/i-20:0) + Coenzyme A
DG(19:0/a-25:0/0:0) + Isoheneicosanoyl-CoA => TG(19:0/a-25:0/i-21:0) + Coenzyme A
DG(19:0/a-25:0/0:0) + Isodocosanoyl-CoA => TG(19:0/a-25:0/i-22:0) + Coenzyme A
DG(19:0/a-25:0/0:0) + Isotetracosanoyl-CoA => TG(19:0/a-25:0/i-24:0) + Coenzyme A
DG(19:0/i-20:0/0:0) + Isoeicosanoyl-CoA => TG(19:0/i-20:0/i-20:0) + Coenzyme A
DG(19:0/i-20:0/0:0) + Isoheneicosanoyl-CoA => TG(19:0/i-20:0/i-21:0) + Coenzyme A
DG(19:0/i-20:0/0:0) + Isodocosanoyl-CoA => TG(19:0/i-20:0/i-22:0) + Coenzyme A
DG(19:0/i-20:0/0:0) + Isotetracosanoyl-CoA => TG(19:0/i-20:0/i-24:0) + Coenzyme A
DG(19:0/i-21:0/0:0) + Lauroyl-CoA => TG(19:0/i-21:0/12:0) + Coenzyme A
DG(19:0/i-21:0/0:0) + Tridecanoyl-CoA => TG(19:0/i-21:0/13:0) + Coenzyme A
DG(19:0/i-21:0/0:0) + Tetradecanoyl-CoA  => TG(19:0/i-21:0/14:0) + Coenzyme A
DG(19:0/i-21:0/0:0) + Pentadecanoyl-CoA => TG(19:0/i-21:0/15:0) + Coenzyme A
DG(19:0/i-21:0/0:0) + Palmityl-CoA => TG(19:0/i-21:0/16:0) + Coenzyme A
DG(19:0/i-21:0/0:0) + Heptadecanoyl-CoA => TG(19:0/i-21:0/17:0) + Coenzyme A
DG(19:0/i-21:0/0:0) + Stearoyl-CoA => TG(19:0/i-21:0/18:0) + Coenzyme A
DG(19:0/i-21:0/0:0) + Octanoyl-CoA => TG(19:0/i-21:0/8:0) + Coenzyme A
DG(19:0/i-21:0/0:0) + Anteisotridecanoyl-CoA => TG(19:0/i-21:0/a-13:0) + Coenzyme A
DG(19:0/i-21:0/0:0) + Anteisopentadecanoyl-CoA => TG(19:0/i-21:0/a-15:0) + Coenzyme A
DG(19:0/i-21:0/0:0) + Anteisoheptadecanoyl-CoA => TG(19:0/i-21:0/a-17:0) + Coenzyme A
DG(19:0/i-21:0/0:0) + Isododecanoyl-CoA => TG(19:0/i-21:0/i-12:0) + Coenzyme A
DG(19:0/i-21:0/0:0) + Isotridecanoyl-CoA => TG(19:0/i-21:0/i-13:0) + Coenzyme A
DG(19:0/i-21:0/0:0) + Isotetradecanoyl-CoA => TG(19:0/i-21:0/i-14:0) + Coenzyme A
DG(19:0/i-21:0/0:0) + Isopentadecanoyl-CoA => TG(19:0/i-21:0/i-15:0) + Coenzyme A
DG(19:0/i-21:0/0:0) + Isohexadecanoyl-CoA => TG(19:0/i-21:0/i-16:0) + Coenzyme A
DG(19:0/i-21:0/0:0) + Isoheptadecanoyl-CoA => TG(19:0/i-21:0/i-17:0) + Coenzyme A
DG(19:0/i-21:0/0:0) + Isooctadecanoyl-CoA => TG(19:0/i-21:0/i-18:0) + Coenzyme A
DG(19:0/i-21:0/0:0) + Isononadecanoyl-CoA => TG(19:0/i-21:0/i-19:0) + Coenzyme A
DG(19:0/i-21:0/0:0) + Isoheneicosanoyl-CoA => TG(19:0/i-21:0/i-21:0) + Coenzyme A
DG(19:0/i-21:0/0:0) + Isodocosanoyl-CoA => TG(19:0/i-21:0/i-22:0) + Coenzyme A
DG(19:0/i-21:0/0:0) + Isotetracosanoyl-CoA => TG(19:0/i-21:0/i-24:0) + Coenzyme A
DG(19:0/i-22:0/0:0) + Lauroyl-CoA => TG(19:0/i-22:0/12:0) + Coenzyme A
DG(19:0/i-22:0/0:0) + Tridecanoyl-CoA => TG(19:0/i-22:0/13:0) + Coenzyme A
DG(19:0/i-22:0/0:0) + Tetradecanoyl-CoA  => TG(19:0/i-22:0/14:0) + Coenzyme A
DG(19:0/i-22:0/0:0) + Pentadecanoyl-CoA => TG(19:0/i-22:0/15:0) + Coenzyme A
DG(19:0/i-22:0/0:0) + Palmityl-CoA => TG(19:0/i-22:0/16:0) + Coenzyme A
DG(19:0/i-22:0/0:0) + Heptadecanoyl-CoA => TG(19:0/i-22:0/17:0) + Coenzyme A
DG(19:0/i-22:0/0:0) + Stearoyl-CoA => TG(19:0/i-22:0/18:0) + Coenzyme A
DG(19:0/i-22:0/0:0) + Octanoyl-CoA => TG(19:0/i-22:0/8:0) + Coenzyme A
DG(19:0/i-22:0/0:0) + Anteisotridecanoyl-CoA => TG(19:0/i-22:0/a-13:0) + Coenzyme A
DG(19:0/i-22:0/0:0) + Anteisopentadecanoyl-CoA => TG(19:0/i-22:0/a-15:0) + Coenzyme A
DG(19:0/i-22:0/0:0) + Anteisoheptadecanoyl-CoA => TG(19:0/i-22:0/a-17:0) + Coenzyme A
DG(19:0/i-22:0/0:0) + Isododecanoyl-CoA => TG(19:0/i-22:0/i-12:0) + Coenzyme A
DG(19:0/i-22:0/0:0) + Isotridecanoyl-CoA => TG(19:0/i-22:0/i-13:0) + Coenzyme A
DG(19:0/i-22:0/0:0) + Isotetradecanoyl-CoA => TG(19:0/i-22:0/i-14:0) + Coenzyme A
DG(19:0/i-22:0/0:0) + Isopentadecanoyl-CoA => TG(19:0/i-22:0/i-15:0) + Coenzyme A
DG(19:0/i-22:0/0:0) + Isohexadecanoyl-CoA => TG(19:0/i-22:0/i-16:0) + Coenzyme A
DG(19:0/i-22:0/0:0) + Isoheptadecanoyl-CoA => TG(19:0/i-22:0/i-17:0) + Coenzyme A
DG(19:0/i-22:0/0:0) + Isooctadecanoyl-CoA => TG(19:0/i-22:0/i-18:0) + Coenzyme A
DG(19:0/i-22:0/0:0) + Isononadecanoyl-CoA => TG(19:0/i-22:0/i-19:0) + Coenzyme A
DG(19:0/i-22:0/0:0) + Isodocosanoyl-CoA => TG(19:0/i-22:0/i-22:0) + Coenzyme A
DG(19:0/i-22:0/0:0) + Isotetracosanoyl-CoA => TG(19:0/i-22:0/i-24:0) + Coenzyme A
DG(19:0/i-24:0/0:0) + Lauroyl-CoA => TG(19:0/i-24:0/12:0) + Coenzyme A
DG(19:0/i-24:0/0:0) + Tridecanoyl-CoA => TG(19:0/i-24:0/13:0) + Coenzyme A
DG(19:0/i-24:0/0:0) + Tetradecanoyl-CoA  => TG(19:0/i-24:0/14:0) + Coenzyme A
DG(19:0/i-24:0/0:0) + Pentadecanoyl-CoA => TG(19:0/i-24:0/15:0) + Coenzyme A
DG(19:0/i-24:0/0:0) + Palmityl-CoA => TG(19:0/i-24:0/16:0) + Coenzyme A
DG(19:0/i-24:0/0:0) + Heptadecanoyl-CoA => TG(19:0/i-24:0/17:0) + Coenzyme A
DG(19:0/i-24:0/0:0) + Stearoyl-CoA => TG(19:0/i-24:0/18:0) + Coenzyme A
DG(19:0/i-24:0/0:0) + Octanoyl-CoA => TG(19:0/i-24:0/8:0) + Coenzyme A
DG(19:0/i-24:0/0:0) + Anteisotridecanoyl-CoA => TG(19:0/i-24:0/a-13:0) + Coenzyme A
DG(19:0/i-24:0/0:0) + Anteisopentadecanoyl-CoA => TG(19:0/i-24:0/a-15:0) + Coenzyme A
DG(19:0/i-24:0/0:0) + Anteisoheptadecanoyl-CoA => TG(19:0/i-24:0/a-17:0) + Coenzyme A
DG(19:0/i-24:0/0:0) + Isododecanoyl-CoA => TG(19:0/i-24:0/i-12:0) + Coenzyme A
DG(19:0/i-24:0/0:0) + Isotridecanoyl-CoA => TG(19:0/i-24:0/i-13:0) + Coenzyme A
DG(19:0/i-24:0/0:0) + Isotetradecanoyl-CoA => TG(19:0/i-24:0/i-14:0) + Coenzyme A
DG(19:0/i-24:0/0:0) + Isopentadecanoyl-CoA => TG(19:0/i-24:0/i-15:0) + Coenzyme A
DG(19:0/i-24:0/0:0) + Isohexadecanoyl-CoA => TG(19:0/i-24:0/i-16:0) + Coenzyme A
DG(19:0/i-24:0/0:0) + Isoheptadecanoyl-CoA => TG(19:0/i-24:0/i-17:0) + Coenzyme A
DG(19:0/i-24:0/0:0) + Isooctadecanoyl-CoA => TG(19:0/i-24:0/i-18:0) + Coenzyme A
DG(19:0/i-24:0/0:0) + Isononadecanoyl-CoA => TG(19:0/i-24:0/i-19:0) + Coenzyme A
DG(19:0/i-24:0/0:0) + Isotetracosanoyl-CoA => TG(19:0/i-24:0/i-24:0) + Coenzyme A
DG(20:0/12:0/0:0) + Anteisotridecanoyl-CoA => TG(20:0/12:0/a-13:0) + Coenzyme A
DG(20:0/12:0/0:0) + Anteisopentadecanoyl-CoA => TG(20:0/12:0/a-15:0) + Coenzyme A
DG(20:0/12:0/0:0) + Anteisoheptadecanoyl-CoA => TG(20:0/12:0/a-17:0) + Coenzyme A
DG(20:0/12:0/0:0) + Anteisopentacosanoyl-CoA => TG(20:0/12:0/a-25:0) + Coenzyme A
DG(20:0/12:0/0:0) + Isododecanoyl-CoA => TG(20:0/12:0/i-12:0) + Coenzyme A
DG(20:0/12:0/0:0) + Isotridecanoyl-CoA => TG(20:0/12:0/i-13:0) + Coenzyme A
DG(20:0/12:0/0:0) + Isotetradecanoyl-CoA => TG(20:0/12:0/i-14:0) + Coenzyme A
DG(20:0/12:0/0:0) + Isopentadecanoyl-CoA => TG(20:0/12:0/i-15:0) + Coenzyme A
DG(20:0/12:0/0:0) + Isohexadecanoyl-CoA => TG(20:0/12:0/i-16:0) + Coenzyme A
DG(20:0/12:0/0:0) + Isoheptadecanoyl-CoA => TG(20:0/12:0/i-17:0) + Coenzyme A
DG(20:0/12:0/0:0) + Isooctadecanoyl-CoA => TG(20:0/12:0/i-18:0) + Coenzyme A
DG(20:0/12:0/0:0) + Isononadecanoyl-CoA => TG(20:0/12:0/i-19:0) + Coenzyme A
DG(20:0/12:0/0:0) + Isoeicosanoyl-CoA => TG(20:0/12:0/i-20:0) + Coenzyme A
DG(20:0/12:0/0:0) + Isoheneicosanoyl-CoA => TG(20:0/12:0/i-21:0) + Coenzyme A
DG(20:0/12:0/0:0) + Isodocosanoyl-CoA => TG(20:0/12:0/i-22:0) + Coenzyme A
DG(20:0/12:0/0:0) + Isotetracosanoyl-CoA => TG(20:0/12:0/i-24:0) + Coenzyme A
DG(20:0/13:0/0:0) + Anteisotridecanoyl-CoA => TG(20:0/13:0/a-13:0) + Coenzyme A
DG(20:0/13:0/0:0) + Anteisopentadecanoyl-CoA => TG(20:0/13:0/a-15:0) + Coenzyme A
DG(20:0/13:0/0:0) + Anteisoheptadecanoyl-CoA => TG(20:0/13:0/a-17:0) + Coenzyme A
DG(20:0/13:0/0:0) + Anteisoheneicosanoyl-CoA => TG(20:0/13:0/a-21:0) + Coenzyme A
DG(20:0/13:0/0:0) + Anteisopentacosanoyl-CoA => TG(20:0/13:0/a-25:0) + Coenzyme A
DG(20:0/13:0/0:0) + Isododecanoyl-CoA => TG(20:0/13:0/i-12:0) + Coenzyme A
DG(20:0/13:0/0:0) + Isotridecanoyl-CoA => TG(20:0/13:0/i-13:0) + Coenzyme A
DG(20:0/13:0/0:0) + Isotetradecanoyl-CoA => TG(20:0/13:0/i-14:0) + Coenzyme A
DG(20:0/13:0/0:0) + Isopentadecanoyl-CoA => TG(20:0/13:0/i-15:0) + Coenzyme A
DG(20:0/13:0/0:0) + Isohexadecanoyl-CoA => TG(20:0/13:0/i-16:0) + Coenzyme A
DG(20:0/13:0/0:0) + Isoheptadecanoyl-CoA => TG(20:0/13:0/i-17:0) + Coenzyme A
DG(20:0/13:0/0:0) + Isooctadecanoyl-CoA => TG(20:0/13:0/i-18:0) + Coenzyme A
DG(20:0/13:0/0:0) + Isononadecanoyl-CoA => TG(20:0/13:0/i-19:0) + Coenzyme A
DG(20:0/13:0/0:0) + Isoeicosanoyl-CoA => TG(20:0/13:0/i-20:0) + Coenzyme A
DG(20:0/13:0/0:0) + Isoheneicosanoyl-CoA => TG(20:0/13:0/i-21:0) + Coenzyme A
DG(20:0/13:0/0:0) + Isodocosanoyl-CoA => TG(20:0/13:0/i-22:0) + Coenzyme A
DG(20:0/13:0/0:0) + Isotetracosanoyl-CoA => TG(20:0/13:0/i-24:0) + Coenzyme A
DG(20:0/14:0/0:0) + Anteisotridecanoyl-CoA => TG(20:0/14:0/a-13:0) + Coenzyme A
DG(20:0/14:0/0:0) + Anteisopentadecanoyl-CoA => TG(20:0/14:0/a-15:0) + Coenzyme A
DG(20:0/14:0/0:0) + Anteisoheptadecanoyl-CoA => TG(20:0/14:0/a-17:0) + Coenzyme A
DG(20:0/14:0/0:0) + Anteisoheneicosanoyl-CoA => TG(20:0/14:0/a-21:0) + Coenzyme A
DG(20:0/14:0/0:0) + Anteisopentacosanoyl-CoA => TG(20:0/14:0/a-25:0) + Coenzyme A
DG(20:0/14:0/0:0) + Isododecanoyl-CoA => TG(20:0/14:0/i-12:0) + Coenzyme A
DG(20:0/14:0/0:0) + Isotridecanoyl-CoA => TG(20:0/14:0/i-13:0) + Coenzyme A
DG(20:0/14:0/0:0) + Isotetradecanoyl-CoA => TG(20:0/14:0/i-14:0) + Coenzyme A
DG(20:0/14:0/0:0) + Isopentadecanoyl-CoA => TG(20:0/14:0/i-15:0) + Coenzyme A
DG(20:0/14:0/0:0) + Isohexadecanoyl-CoA => TG(20:0/14:0/i-16:0) + Coenzyme A
DG(20:0/14:0/0:0) + Isoheptadecanoyl-CoA => TG(20:0/14:0/i-17:0) + Coenzyme A
DG(20:0/14:0/0:0) + Isooctadecanoyl-CoA => TG(20:0/14:0/i-18:0) + Coenzyme A
DG(20:0/14:0/0:0) + Isononadecanoyl-CoA => TG(20:0/14:0/i-19:0) + Coenzyme A
DG(20:0/14:0/0:0) + Isoeicosanoyl-CoA => TG(20:0/14:0/i-20:0) + Coenzyme A
DG(20:0/14:0/0:0) + Isoheneicosanoyl-CoA => TG(20:0/14:0/i-21:0) + Coenzyme A
DG(20:0/14:0/0:0) + Isodocosanoyl-CoA => TG(20:0/14:0/i-22:0) + Coenzyme A
DG(20:0/14:0/0:0) + Isotetracosanoyl-CoA => TG(20:0/14:0/i-24:0) + Coenzyme A
DG(20:0/15:0/0:0) + Anteisotridecanoyl-CoA => TG(20:0/15:0/a-13:0) + Coenzyme A
DG(20:0/15:0/0:0) + Anteisopentadecanoyl-CoA => TG(20:0/15:0/a-15:0) + Coenzyme A
DG(20:0/15:0/0:0) + Anteisoheptadecanoyl-CoA => TG(20:0/15:0/a-17:0) + Coenzyme A
DG(20:0/15:0/0:0) + Anteisoheneicosanoyl-CoA => TG(20:0/15:0/a-21:0) + Coenzyme A
DG(20:0/15:0/0:0) + Anteisopentacosanoyl-CoA => TG(20:0/15:0/a-25:0) + Coenzyme A
DG(20:0/15:0/0:0) + Isododecanoyl-CoA => TG(20:0/15:0/i-12:0) + Coenzyme A
DG(20:0/15:0/0:0) + Isotridecanoyl-CoA => TG(20:0/15:0/i-13:0) + Coenzyme A
DG(20:0/15:0/0:0) + Isotetradecanoyl-CoA => TG(20:0/15:0/i-14:0) + Coenzyme A
DG(20:0/15:0/0:0) + Isopentadecanoyl-CoA => TG(20:0/15:0/i-15:0) + Coenzyme A
DG(20:0/15:0/0:0) + Isohexadecanoyl-CoA => TG(20:0/15:0/i-16:0) + Coenzyme A
DG(20:0/15:0/0:0) + Isoheptadecanoyl-CoA => TG(20:0/15:0/i-17:0) + Coenzyme A
DG(20:0/15:0/0:0) + Isooctadecanoyl-CoA => TG(20:0/15:0/i-18:0) + Coenzyme A
DG(20:0/15:0/0:0) + Isononadecanoyl-CoA => TG(20:0/15:0/i-19:0) + Coenzyme A
DG(20:0/15:0/0:0) + Isoeicosanoyl-CoA => TG(20:0/15:0/i-20:0) + Coenzyme A
DG(20:0/15:0/0:0) + Isoheneicosanoyl-CoA => TG(20:0/15:0/i-21:0) + Coenzyme A
DG(20:0/15:0/0:0) + Isodocosanoyl-CoA => TG(20:0/15:0/i-22:0) + Coenzyme A
DG(20:0/15:0/0:0) + Isotetracosanoyl-CoA => TG(20:0/15:0/i-24:0) + Coenzyme A
DG(20:0/16:0/0:0) + Anteisotridecanoyl-CoA => TG(20:0/16:0/a-13:0) + Coenzyme A
DG(20:0/16:0/0:0) + Anteisopentadecanoyl-CoA => TG(20:0/16:0/a-15:0) + Coenzyme A
DG(20:0/16:0/0:0) + Anteisoheptadecanoyl-CoA => TG(20:0/16:0/a-17:0) + Coenzyme A
DG(20:0/16:0/0:0) + Anteisoheneicosanoyl-CoA => TG(20:0/16:0/a-21:0) + Coenzyme A
DG(20:0/16:0/0:0) + Anteisopentacosanoyl-CoA => TG(20:0/16:0/a-25:0) + Coenzyme A
DG(20:0/16:0/0:0) + Isododecanoyl-CoA => TG(20:0/16:0/i-12:0) + Coenzyme A
DG(20:0/16:0/0:0) + Isotridecanoyl-CoA => TG(20:0/16:0/i-13:0) + Coenzyme A
DG(20:0/16:0/0:0) + Isotetradecanoyl-CoA => TG(20:0/16:0/i-14:0) + Coenzyme A
DG(20:0/16:0/0:0) + Isopentadecanoyl-CoA => TG(20:0/16:0/i-15:0) + Coenzyme A
DG(20:0/16:0/0:0) + Isohexadecanoyl-CoA => TG(20:0/16:0/i-16:0) + Coenzyme A
DG(20:0/16:0/0:0) + Isoheptadecanoyl-CoA => TG(20:0/16:0/i-17:0) + Coenzyme A
DG(20:0/16:0/0:0) + Isooctadecanoyl-CoA => TG(20:0/16:0/i-18:0) + Coenzyme A
DG(20:0/16:0/0:0) + Isononadecanoyl-CoA => TG(20:0/16:0/i-19:0) + Coenzyme A
DG(20:0/16:0/0:0) + Isoeicosanoyl-CoA => TG(20:0/16:0/i-20:0) + Coenzyme A
DG(20:0/16:0/0:0) + Isoheneicosanoyl-CoA => TG(20:0/16:0/i-21:0) + Coenzyme A
DG(20:0/16:0/0:0) + Isodocosanoyl-CoA => TG(20:0/16:0/i-22:0) + Coenzyme A
DG(20:0/16:0/0:0) + Isotetracosanoyl-CoA => TG(20:0/16:0/i-24:0) + Coenzyme A
DG(20:0/17:0/0:0) + Anteisotridecanoyl-CoA => TG(20:0/17:0/a-13:0) + Coenzyme A
DG(20:0/17:0/0:0) + Anteisopentadecanoyl-CoA => TG(20:0/17:0/a-15:0) + Coenzyme A
DG(20:0/17:0/0:0) + Anteisoheptadecanoyl-CoA => TG(20:0/17:0/a-17:0) + Coenzyme A
DG(20:0/17:0/0:0) + Anteisoheneicosanoyl-CoA => TG(20:0/17:0/a-21:0) + Coenzyme A
DG(20:0/17:0/0:0) + Anteisopentacosanoyl-CoA => TG(20:0/17:0/a-25:0) + Coenzyme A
DG(20:0/17:0/0:0) + Isododecanoyl-CoA => TG(20:0/17:0/i-12:0) + Coenzyme A
DG(20:0/17:0/0:0) + Isotridecanoyl-CoA => TG(20:0/17:0/i-13:0) + Coenzyme A
DG(20:0/17:0/0:0) + Isotetradecanoyl-CoA => TG(20:0/17:0/i-14:0) + Coenzyme A
DG(20:0/17:0/0:0) + Isopentadecanoyl-CoA => TG(20:0/17:0/i-15:0) + Coenzyme A
DG(20:0/17:0/0:0) + Isohexadecanoyl-CoA => TG(20:0/17:0/i-16:0) + Coenzyme A
DG(20:0/17:0/0:0) + Isoheptadecanoyl-CoA => TG(20:0/17:0/i-17:0) + Coenzyme A
DG(20:0/17:0/0:0) + Isooctadecanoyl-CoA => TG(20:0/17:0/i-18:0) + Coenzyme A
DG(20:0/17:0/0:0) + Isononadecanoyl-CoA => TG(20:0/17:0/i-19:0) + Coenzyme A
DG(20:0/17:0/0:0) + Isoeicosanoyl-CoA => TG(20:0/17:0/i-20:0) + Coenzyme A
DG(20:0/17:0/0:0) + Isoheneicosanoyl-CoA => TG(20:0/17:0/i-21:0) + Coenzyme A
DG(20:0/17:0/0:0) + Isodocosanoyl-CoA => TG(20:0/17:0/i-22:0) + Coenzyme A
DG(20:0/17:0/0:0) + Isotetracosanoyl-CoA => TG(20:0/17:0/i-24:0) + Coenzyme A
DG(20:0/18:0/0:0) + Anteisotridecanoyl-CoA => TG(20:0/18:0/a-13:0) + Coenzyme A
DG(20:0/18:0/0:0) + Anteisopentadecanoyl-CoA => TG(20:0/18:0/a-15:0) + Coenzyme A
DG(20:0/18:0/0:0) + Anteisoheptadecanoyl-CoA => TG(20:0/18:0/a-17:0) + Coenzyme A
DG(20:0/18:0/0:0) + Anteisoheneicosanoyl-CoA => TG(20:0/18:0/a-21:0) + Coenzyme A
DG(20:0/18:0/0:0) + Anteisopentacosanoyl-CoA => TG(20:0/18:0/a-25:0) + Coenzyme A
DG(20:0/18:0/0:0) + Isododecanoyl-CoA => TG(20:0/18:0/i-12:0) + Coenzyme A
DG(20:0/18:0/0:0) + Isotridecanoyl-CoA => TG(20:0/18:0/i-13:0) + Coenzyme A
DG(20:0/18:0/0:0) + Isotetradecanoyl-CoA => TG(20:0/18:0/i-14:0) + Coenzyme A
DG(20:0/18:0/0:0) + Isopentadecanoyl-CoA => TG(20:0/18:0/i-15:0) + Coenzyme A
DG(20:0/18:0/0:0) + Isohexadecanoyl-CoA => TG(20:0/18:0/i-16:0) + Coenzyme A
DG(20:0/18:0/0:0) + Isoheptadecanoyl-CoA => TG(20:0/18:0/i-17:0) + Coenzyme A
DG(20:0/18:0/0:0) + Isooctadecanoyl-CoA => TG(20:0/18:0/i-18:0) + Coenzyme A
DG(20:0/18:0/0:0) + Isononadecanoyl-CoA => TG(20:0/18:0/i-19:0) + Coenzyme A
DG(20:0/18:0/0:0) + Isoeicosanoyl-CoA => TG(20:0/18:0/i-20:0) + Coenzyme A
DG(20:0/18:0/0:0) + Isoheneicosanoyl-CoA => TG(20:0/18:0/i-21:0) + Coenzyme A
DG(20:0/18:0/0:0) + Isodocosanoyl-CoA => TG(20:0/18:0/i-22:0) + Coenzyme A
DG(20:0/18:0/0:0) + Isotetracosanoyl-CoA => TG(20:0/18:0/i-24:0) + Coenzyme A
DG(20:0/19:0/0:0) + Anteisotridecanoyl-CoA => TG(20:0/19:0/a-13:0) + Coenzyme A